One subsystem of 2047.689 (emmamglass/Bacterial_Pathogens_GENRE_Database), a genome-scale metabolic model of Rothia dentocariosa: 7 reactions and 12 genes.
The model file names no subsystems; reactions are grouped by the subsystem or pathway that their identifiers have in BiGG, VMH, KEGG or MetaCyc, so a group may be only a fragment of its pathway.
Gene identifiers with a prefix, such as rdn:HMPREF0733_10536, appear to be sequence matches in KEGG and can belong to other species.

1. Succinate Thiokinase, EC 6.2.1.5
   ATP + CoA + Succinate ⇌ ADP + Phosphate + Succinyl-CoA  (cytosol)
   Genes: rdn:HMPREF0733_10536 or rdn:HMPREF0733_10537

2. 2-oxoacid dehydrogenase family protein, EC 2.3.1.61
   Succinyl-CoA + Dihydrolipoamide-E ⇌ S-Succinyldihydrolipoamide-E + CoA  (cytosol)
   Genes: rdn:HMPREF0733_10006

3. 2-oxoglutarate dehydrogenase E1 component, putative / oxoglutarate decarboxylase, putative / alpha-ketoglutaric dehydrogenase, putative, EC 1.2.4.2
   3-Carboxy-1-hydroxypropyl-ThPP + Enzyme N6-(lipoyl)lysine ⇌ S-Succinyldihydrolipoamide-E + TPP  (cytosol)
   Genes: rdn:HMPREF0733_10027

4. 2-Oxoglutarate Dehydrogenase E1 Component, Putative / Oxoglutarate Decarboxylase, Putative / Alpha-Ketoglutaric Dehydrogenase, Putative, EC 1.2.4.2
   TPP + 2-Oxoglutarate + H+ → 3-Carboxy-1-hydroxypropyl-ThPP + CO2  (cytosol)
   Genes: rdn:HMPREF0733_10027

5. Fumarate Hydratase, EC 4.2.1.2
   L-Malate ⇌ Fumarate + H2O  (cytosol)
   Genes: rdn:HMPREF0733_11390 or ccv:CCV52592_0433

6. Complex_II, EC 1.3.5.1
   Q + Succinate ⇌ QH2 + Fumarate  (cytosol)
   Genes: caba:SBC2_75270 or rdn:HMPREF0733_11359 or rdn:HMPREF0733_11361 or rdn:HMPREF0733_11362 or rdn:HMPREF0733_11360

7. (S)-Malate:(acceptor) oxidoreductase, EC 1.1.5.4
   L-Malate + A ⇌ Oxaloacetate + AH2  (cytosol)
   Genes: rdn:HMPREF0733_12206

Subsystem: Citrate cycle (TCA cycle)